Pyrimidine catabolism in Escherichia coli O157 H7 str FRIK966
Subsystem of AGORA2 Escherichia coli O157 H7 str FRIK966, a genome-scale metabolic model of Escherichia coli O157 H7 str FRIK966, version 2.01. It holds 13 reactions and 8 genes.

1. Cytosine Deaminase, EC 3.5.4.1
   cytosine + Water + proton -> Ammonium + uracil  (cytosol)
   Genes: MBRIEC_RS0109450

2. Pyrimidine-Nucleoside Phosphorylase (Uracil), EC 2.4.2.2, 2.4.2.3
   hydrogenphosphate + Uridine <-> alpha-D-Ribose 1-phosphate + uracil  (cytosol)
   Genes: MBRIEC_RS0107520

3. DCMP Deaminase, EC 3.5.4.12
   dCMP + Water + proton <-> dUMP + Ammonium  (cytosol)
   Genes: MBRIEC_RS0103025

4. 5-Nucleotidase (dUMP), EC 3.1.3.5, 3.1.3.89
   dUMP + Water -> Deoxyuridine + hydrogenphosphate  (cytosol)
   Genes: MBRIEC_RS0110955 or MBRIEC_RS0112875

5. DUTP Diphosphatase, EC 3.6.1.-, 3.6.1.23, 3.6.1.9
   dUTP + Water -> dUMP + proton + Diphosphate  (cytosol)
   Genes: MBRIEC_RS0103135

6. 5-Methylcytosine aminohydrolase, EC 3.5.4.1
   5-Methylcytosine + Water + proton -> Ammonium + Thymine  (cytosol)
   Genes: MBRIEC_RS0109450

7. Thymidine Phosphorylase, EC 2.4.2.2, 2.4.2.4
   hydrogenphosphate + Thymidine <-> 2-Deoxy-D-ribose 1-phosphate + Thymine  (cytosol)
   Genes: MBRIEC_RS0104935

8. 5-Nucleotidase (UMP), EC 3.1.3.5
   Water + UMP -> hydrogenphosphate + Uridine  (cytosol)
   Genes: MBRIEC_RS0110955

9. 5-Nucleotidase (dCMP), EC 3.1.3.5, 3.1.3.89
   dCMP + Water -> Deoxycytidine + hydrogenphosphate  (cytosol)
   Genes: MBRIEC_RS0110955

10. Deoxycytidine Deaminase, EC 3.5.4.5
   Deoxycytidine + Water + proton -> Deoxyuridine + Ammonium  (cytosol)
   Genes: MBRIEC_RS0125050

11. 5-Nucleotidase (CMP), EC 3.1.3.5, 3.1.3.91
   CMP + Water -> Cytidine + hydrogenphosphate  (cytosol)
   Genes: MBRIEC_RS0110955

12. Cytidine Deaminase, EC 3.5.4.5
   Cytidine + Water + proton -> Ammonium + Uridine  (cytosol)
   Genes: MBRIEC_RS0125050

13. 5-Nucleotidase (dTMP), EC 3.1.3.35, 3.1.3.5, 3.1.3.89
   dTMP + Water -> hydrogenphosphate + Thymidine  (cytosol)
   Genes: MBRIEC_RS0110955

Genes: MBRIEC_RS0109450, MBRIEC_RS0125050, MBRIEC_RS0103025, MBRIEC_RS0103135, MBRIEC_RS0110955, MBRIEC_RS0112875, MBRIEC_RS0107520, MBRIEC_RS0104935